Reactions with no subsystem in Saccharomyces cerevisiae S288C (part 8 of 15)
Subsystem of Model Exported from COBRA Toolbox (hongzhonglu/large_scale_yeast_proteomics_analysis), a genome-scale metabolic model of Saccharomyces cerevisiae S288C. It holds 3275 reactions and 699 genes.

1031. O-succinylhomoserine lyase (L-cysteine) (r_0815_2_fwd)
   L-cysteine + O-succinyl-L-homoserine + 5.34378e-05 YML082W => H+ + L-cystathionine + succinate  (cytoplasm)
   Genes: YML082W

1032. cystathionine g-lyase (r_0310)
   H2O + L-cystathionine + 0.000472948 YAL012W => ammonium + 2-oxobutanoate + L-cysteine  (cytoplasm)
   Genes: CYS3 [YAL012W]

1033. 2-aminobutanoate:2-oxoglutarate aminotransferase (r_4355)
   L-glutamate + 2-oxobutanoate <=> 2-oxoglutarate + 2-aminobutanoate  (cytoplasm)

1034. L-erythro-4-hydroxyglutamate:2-oxoglutarate aminotransferase (r_0681)
   2-oxoglutarate + erythro-4-hydroxy-L-glutamic acid + 3.16636e-06 YLR027C => L-glutamate + 4-hydroxy-2-oxoglutarate  (cytoplasm)
   Genes: AAT2 [YLR027C]

1035. glutamate 5-kinase (r_0468)
   L-glutamate + ATP + 2.6618e-05 YDR300C => ADP + L-gamma-glutamyl phosphate  (cytoplasm)
   Genes: PRO1 [YDR300C]

1036. glutamate-5-semialdehyde dehydrogenase (r_0473)
   H+ + NADPH + L-gamma-glutamyl phosphate + 2.17151e-05 YOR323C => phosphate + NADP(+) + L-glutamic 5-semialdehyde  (cytoplasm)
   Genes: PRO2 [YOR323C]

1037. L-glutamate 5-semialdehyde dehydratase (r_1887)
   L-glutamic 5-semialdehyde <=> H+ + H2O + 1-pyrroline-5-carboxylate  (cytoplasm)

1038. pyrroline-5-carboxylate reductase (r_0957)
   2 H+ + NADPH + 1-pyrroline-5-carboxylate + 0.000102846 YER023W => NADP(+) + L-proline  (cytoplasm)
   Genes: PRO3 [YER023W]

1039. prolyl-tRNA synthetase (r_0941)
   ATP + L-proline + tRNA(Pro) + 1.32686e-05 YHR020W => AMP + diphosphate + Pro-tRNA(Pro)  (cytoplasm)
   Genes: YHR020W

1040. (R)-2,3-Dihydroxy-3-methylbutanoate:NADP+ oxidoreductase (isomerizing) (r_4576)
   NADP(+) + (R)-2,3-dihydroxy-3-methylbutanoate <=> H+ + NADPH + 3-hydroxy-3-methyl-2-oxobutanoate  (cytoplasm)

1041. (R)-2,3-dihydroxy-3-methylbutanoate:NADP+ oxidoreductase (isomerizing) (r_4580)
   NADP(+) + (R)-2,3-dihydroxy-3-methylbutanoate <=> H+ + NADPH + (2S)-2-acetolactate  (cytoplasm)

1042. cofactor pseudoreaction (r_4598)
   0.00265 NAD + 0.00015 NADH + 0.00057 NADP(+) + 0.0027 NADPH + 0.00019 coenzyme A + 6.34e-05 THF + 1e-05 FAD + 0.00099 riboflavin + 1.2e-06 TDP + 1e-06 heme a => cofactor  (cytoplasm)

1043. glutamate decarboxylase (r_0469)
   H+ + L-glutamate + 2.66801e-05 YMR250W => carbon dioxide + gamma-aminobutyrate  (cytoplasm)
   Genes: GAD1 [YMR250W]

1044. glutamate dehydrogenase (NAD) (r_0470)
   NAD + H2O + L-glutamate + 1.99939e-05 YDL215C => H+ + NADH + ammonium + 2-oxoglutarate  (cytoplasm)
   Genes: GDH2 [YDL215C]

1045. leucine transaminase (r_0699_fwd)
   2-oxoglutarate + L-leucine + 8.65992e-05 YJR148W => L-glutamate + 4-methyl-2-oxopentanoate  (cytoplasm)
   Genes: BAT2 [YJR148W]

1046. 4-methyl-2-oxopentanoate decarboxylase (r_0072)
   H+ + 4-methyl-2-oxopentanoate + 2.93605e-05 YDL080C => carbon dioxide + 3-methylbutanal  (cytoplasm)
   Genes: THI3 [YDL080C]

1047. aldehyde dehydrogenase (isoamyl alcohol, NAD) (r_0179_1)
   H+ + NADH + 3-methylbutanal + 6.98306e-06 YBR145W => NAD + isoamylol  (cytoplasm)
   Genes: ADH5 [YBR145W]

1048. aldehyde dehydrogenase (isoamyl alcohol, NAD) (r_0179_2)
   H+ + NADH + 3-methylbutanal + 7.0075e-07 YDL168W => NAD + isoamylol  (cytoplasm)
   Genes: SFA1 [YDL168W]

1049. aldehyde dehydrogenase (isoamyl alcohol, NAD) (r_0179_3)
   H+ + NADH + 3-methylbutanal + 8.80367e-07 YOL086C => NAD + isoamylol  (cytoplasm)
   Genes: ADH1 [YOL086C]

1050. aldehyde dehydrogenase (isoamyl alcohol, NADP) (r_0181_1)
   H+ + NADPH + 3-methylbutanal + 0.000114697 YCR105W => NADP(+) + isoamylol  (cytoplasm)
   Genes: ADH7 [YCR105W]

1051. aldehyde dehydrogenase (isoamyl alcohol, NADP) (r_0181_2)
   H+ + NADPH + 3-methylbutanal + 0.000497322 YMR318C => NADP(+) + isoamylol  (cytoplasm)
   Genes: ADH6 [YMR318C]

1052. leucine transaminase (r_0699_rvs)
   L-glutamate + 4-methyl-2-oxopentanoate + 6.37533e-05 YJR148W => 2-oxoglutarate + L-leucine  (cytoplasm)
   Genes: BAT2 [YJR148W]

1053. ornithine transaminase (r_0819)
   2-oxoglutarate + ornithine + 5.63931e-06 YLR438W => L-glutamate + L-glutamic 5-semialdehyde  (cytoplasm)
   Genes: CAR2 [YLR438W]

1054. glutamine synthetase (r_0476)
   ammonium + L-glutamate + ATP + 5.14024e-06 YPR035W => H+ + phosphate + L-glutamine + ADP  (cytoplasm)
   Genes: GLN1 [YPR035W]

1055. 4-amino-4-deoxychorismate synthase (r_0066)
   chorismate + L-glutamine + 0.000109509 YNR033W => L-glutamate + 4-amino-4-deoxychorismate  (cytoplasm)
   Genes: ABZ1 [YNR033W]

1056. 4-aminobenzoate synthase (r_0067)
   4-amino-4-deoxychorismate + 2.48365e-05 YMR289W => pyruvate + H+ + 4-aminobenzoate  (cytoplasm)
   Genes: ABZ2 [YMR289W]

1057. pyruvate carboxylase (r_0958_1)
   pyruvate + ATP + bicarbonate + 3.25929e-05 YBR218C => H+ + phosphate + ADP + oxaloacetate  (cytoplasm)
   Genes: PYC2 [YBR218C]

1058. malate dehydrogenase, cytoplasmic (r_0714_rvs)
   H+ + NADH + oxaloacetate + 8.70994e-08 YOL126C => NAD + (S)-malate  (cytoplasm)
   Genes: MDH2 [YOL126C]

1059. malate dehydrogenase, cytoplasmic (r_0714_fwd)
   NAD + (S)-malate + 1.92875e-06 YOL126C => H+ + NADH + oxaloacetate  (cytoplasm)
   Genes: MDH2 [YOL126C]

1060. phosphoenolpyruvate carboxykinase (r_0884)
   ATP + oxaloacetate + 0.000111347 YKR097W => carbon dioxide + phosphoenolpyruvate + ADP  (cytoplasm)
   Genes: PCK1 [YKR097W]

1061. 3-deoxy-D-arabino-heptulosonate 7-phosphate synthetase (r_0042_2)
   H2O + D-erythrose 4-phosphate + phosphoenolpyruvate + 3.43376e-05 YDR035W => phosphate + 7-phospho-2-dehydro-3-deoxy-D-arabino-heptonic acid  (cytoplasm)
   Genes: ARO3 [YDR035W]

1062. 3-phosphoshikimate 1-carboxyvinyltransferase (r_0065)
   phosphoenolpyruvate + 3-phosphoshikimic acid + 2.14502e-05 YDR127W => phosphate + 5-O-(1-carboxyvinyl)-3-phosphoshikimic acid  (cytoplasm)
   Genes: ARO1 [YDR127W]

1063. chorismate synthase (r_0279)
   5-O-(1-carboxyvinyl)-3-phosphoshikimic acid + 0.000174915 YGL148W => phosphate + chorismate  (cytoplasm)
   Genes: ARO2 [YGL148W]

1064. anthranilate synthase (r_0203)
   chorismate + L-glutamine + 2.78626e-05 YER090W + 2.78626e-05 YKL211C => pyruvate + H+ + L-glutamate + anthranilate  (cytoplasm)
   Genes: TRP2 [YER090W] and TRP3 [YKL211C]

1065. glutamyl-tRNA synthetase (r_0479)
   L-glutamate + ATP + tRNA(Glu) + 2.08755e-05 YGL245W => AMP + diphosphate + Glu-tRNA(Glu)  (cytoplasm)
   Genes: GUS1 [YGL245W]

1066. histidinol-phosphate transaminase (r_0538)
   L-glutamate + 3-(imidazol-4-yl)-2-oxopropyl dihydrogen phosphate + 5.9101e-06 YIL116W => 2-oxoglutarate + L-histidinol phosphate  (cytoplasm)
   Genes: HIS5 [YIL116W]

1067. phenylalanine transaminase (r_0851_fwd)
   2-oxoglutarate + L-phenylalanine + 3.40744e-05 YGL202W => L-glutamate + keto-phenylpyruvate  (cytoplasm)
   Genes: ARO8 [YGL202W]

1068. phenylalanine transaminase (r_0851_rvs)
   L-glutamate + keto-phenylpyruvate + 4.02197e-05 YGL202W => 2-oxoglutarate + L-phenylalanine  (cytoplasm)
   Genes: ARO8 [YGL202W]

1069. taurine dioxygenase (r_1029)
   2-oxoglutarate + oxygen + taurine + 2.7056e-05 YLL057C => H+ + carbon dioxide + succinate + sulphite + aminoacetaldehyde  (cytoplasm)
   Genes: JLP1 [YLL057C]

1070. O-succinylhomoserine lyase (L-cysteine) (r_0815_3_rvs)
   H+ + L-cystathionine + succinate + 0.000609317 YAL012W => L-cysteine + O-succinyl-L-homoserine  (cytoplasm)
   Genes: CYS3 [YAL012W]

1071. O-succinylhomoserine lyase (L-cysteine) (r_0815_3_fwd)
   L-cysteine + O-succinyl-L-homoserine + 0.000301816 YAL012W => H+ + L-cystathionine + succinate  (cytoplasm)
   Genes: CYS3 [YAL012W]

1072. fumarate reductase (FMN) (r_1000_rvs)
   H+ + FMN + succinate + 7.84628e-05 YEL047C => fumarate + FMNH2  (cytoplasm)
   Genes: FRD1 [YEL047C]

1073. FMNH2-dependent alkanesulfonate monooxygenase (r_4432)
   oxygen + FMNH2 + 2-hydroxyethane-1-sulfonate => 2 H+ + H2O + FMN + sulphite + glycolaldehyde  (cytoplasm)

1074. riboflavin-5-phosphate phosphohydrolase (r_4216_fwd)
   H2O + FMN + 0.00013542 YDL024C => phosphate + riboflavin  (cytoplasm)
   Genes: DIA3 [YDL024C]

1075. riboflavin-5-phosphate phosphohydrolase (r_4216_rvs)
   phosphate + riboflavin + 0.000120133 YDL024C => H2O + FMN  (cytoplasm)
   Genes: DIA3 [YDL024C] Closed in the default model.

1076. ethylnitronate:oxygen 2-oxidoreductase (nitrite-forming) (r_4273_rvs)
   2 H+ + H2O + acetaldehyde + FMN + Nitrite + 2.98688e-05 YJR149W => oxygen + FMNH2 + Ethylnitronate  (cytoplasm)
   Genes: YJR149W

1077. phosphopantothenate-cysteine ligase (r_0905)
   CTP + L-cysteine + (R)-4'-phosphopantothenic acid + 0.00177508 YIL083C => H+ + CMP + diphosphate + N-[(R)-4-phosphonopantothenoyl]-L-cysteine  (cytoplasm)
   Genes: CAB2 [YIL083C]

1078. phosphopantothenoylcysteine decarboxylase (r_0906_1)
   H+ + N-[(R)-4-phosphonopantothenoyl]-L-cysteine + 4.26273e-05 YKL088W + 4.26273e-05 YKR072C + 4.26273e-05 YOR054C => carbon dioxide + pantetheine 4'-phosphate  (cytoplasm)
   Genes: CAB3 [YKL088W] and SIS2 [YKR072C] and VHS3 [YOR054C]

1079. pantetheine-phosphate adenylyltransferase (r_0841)
   H+ + ATP + pantetheine 4'-phosphate + 0.000133421 YGR277C => diphosphate + 3'-dephospho-CoA  (cytoplasm)
   Genes: CAB4 [YGR277C]

1080. dephospho-CoA kinase (r_1736)
   ATP + 3'-dephospho-CoA => H+ + coenzyme A + ADP  (cytoplasm)

1081. phosphopantothenoylcysteine decarboxylase (r_0906_2)
   H+ + N-[(R)-4-phosphonopantothenoyl]-L-cysteine + 0.000248036 YKL088W + 0.000248036 YKR072C => carbon dioxide + pantetheine 4'-phosphate  (cytoplasm)
   Genes: CAB3 [YKL088W] and SIS2 [YKR072C]

1082. phosphopantothenoylcysteine decarboxylase (r_0906_3)
   H+ + N-[(R)-4-phosphonopantothenoyl]-L-cysteine + 0.000209778 YKL088W + 0.000209778 YOR054C => carbon dioxide + pantetheine 4'-phosphate  (cytoplasm)
   Genes: CAB3 [YKL088W] and VHS3 [YOR054C]

1083. phosphopantothenoylcysteine decarboxylase (r_0906_4)
   H+ + N-[(R)-4-phosphonopantothenoyl]-L-cysteine + 1.473e-05 YKL088W => carbon dioxide + pantetheine 4'-phosphate  (cytoplasm)
   Genes: CAB3 [YKL088W]

1084. thiazole phosphate synthesis (ribose 5-phosphate) (r_2070)
   H+ + L-glycine + L-cysteine + O-acetyl-L-homoserine + ribose-5-phosphate => pyruvate + 3 H2O + ammonium + carbon dioxide + gamma-aminobutyrate + acetate + 4-methyl-5-(2-phosphonooxyethyl)thiazole  (cytoplasm)

1085. thiamine-phosphate diphosphorylase (r_1036)
   H+ + 4-methyl-5-(2-phosphonooxyethyl)thiazole + 4-amino-2-methyl-5-diphosphomethylpyrimidine + 6.24983e-06 YPL214C => diphosphate + TMP  (cytoplasm)
   Genes: THI6 [YPL214C]

1086. thiamin phosphatase (r_2064)
   H2O + TMP + 0.000210558 YDL024C => phosphate + thiamine  (cytoplasm)
   Genes: DIA3 [YDL024C]

1087. thiamine diphosphokinase (r_1034)
   ATP + thiamine + 0.000247592 YOR143C => H+ + AMP + TDP  (cytoplasm)
   Genes: THI80 [YOR143C]

1088. thiamine-diphosphate kinase (r_1035)
   ATP + TDP + 3.60651e-05 YOR143C => ADP + thiamine(1+) triphosphate(4-)  (cytoplasm)
   Genes: THI80 [YOR143C]

1089. thiaminase (r_2065)
   H2O + thiamine => H+ + 5-(2-hydroxyethyl)-4-methylthiazole + 4-amino-5-hydroxymethyl-2-methylpyrimidine  (cytoplasm)

1090. hydroxymethylpyrimidine kinase (ATP) (r_0561_1)
   ATP + 4-amino-5-hydroxymethyl-2-methylpyrimidine + 9.37036e-06 YOL055C => H+ + ADP + 4-amino-2-methyl-5-phosphomethylpyrimidine  (cytoplasm)
   Genes: THI20 [YOL055C]

1091. phosphomethylpyrimidine kinase (r_0903_1)
   ATP + 4-amino-2-methyl-5-phosphomethylpyrimidine + 4.73235e-06 YOL055C => ADP + 4-amino-2-methyl-5-diphosphomethylpyrimidine  (cytoplasm)
   Genes: THI20 [YOL055C]

1092. phosphomethylpyrimidine kinase (r_0903_2)
   ATP + 4-amino-2-methyl-5-phosphomethylpyrimidine + 1.71538e-05 YPL258C => ADP + 4-amino-2-methyl-5-diphosphomethylpyrimidine  (cytoplasm)
   Genes: THI21 [YPL258C]

1093. phosphomethylpyrimidine kinase (r_0903_3)
   ATP + 4-amino-2-methyl-5-phosphomethylpyrimidine + 4.81095e-05 YPR121W => ADP + 4-amino-2-methyl-5-diphosphomethylpyrimidine  (cytoplasm)
   Genes: THI22 [YPR121W]

1094. hydroxymethylpyrimidine kinase (ATP) (r_0561_2)
   ATP + 4-amino-5-hydroxymethyl-2-methylpyrimidine + 9.29634e-05 YPL258C => H+ + ADP + 4-amino-2-methyl-5-phosphomethylpyrimidine  (cytoplasm)
   Genes: THI21 [YPL258C]

1095. hydroxymethylpyrimidine kinase (ATP) (r_0561_3)
   ATP + 4-amino-5-hydroxymethyl-2-methylpyrimidine + 0.000143553 YPR121W => H+ + ADP + 4-amino-2-methyl-5-phosphomethylpyrimidine  (cytoplasm)
   Genes: THI22 [YPR121W]

1096. hydroxyethylthiazole kinase (r_0556)
   ATP + 5-(2-hydroxyethyl)-4-methylthiazole + 1.68644e-05 YPL214C => H+ + ADP + 4-methyl-5-(2-phosphonooxyethyl)thiazole  (cytoplasm)
   Genes: THI6 [YPL214C]

1097. thiamine-phosphate kinase (r_2069)
   ATP + TMP => ADP + TDP  (cytoplasm)

1098. pyruvate carboxylase (r_0958_2)
   pyruvate + ATP + bicarbonate + 1.46642e-05 YGL062W => H+ + phosphate + ADP + oxaloacetate  (cytoplasm)
   Genes: PYC1 [YGL062W]

1099. oxaloacetate carboxy-lyase (pyruvate-forming) (r_4185)
   H+ + oxaloacetate + 0.000522693 YER010C => pyruvate + carbon dioxide  (cytoplasm)
   Genes: YER010C

1100. pyruvate decarboxylase (r_0959_1)
   pyruvate + H+ + 8.07518e-06 YGR087C => carbon dioxide + acetaldehyde  (cytoplasm)
   Genes: PDC6 [YGR087C]

1101. pyruvate decarboxylase (acetoin-forming) (r_0960_1)
   pyruvate + H+ + acetaldehyde + 0.000206769 YGR087C => (R)-acetoin + carbon dioxide  (cytoplasm)
   Genes: PDC6 [YGR087C]

1102. pyruvate decarboxylase (acetoin-forming) (r_0960_2)
   pyruvate + H+ + acetaldehyde + 0.000150744 YLR044C => (R)-acetoin + carbon dioxide  (cytoplasm)
   Genes: PDC1 [YLR044C]

1103. pyruvate decarboxylase (acetoin-forming) (r_0960_3)
   pyruvate + H+ + acetaldehyde + 0.000237643 YLR134W => (R)-acetoin + carbon dioxide  (cytoplasm)
   Genes: PDC5 [YLR134W]

1104. alcohol dehydrogenase, (acetaldehyde to ethanol) (r_2115_1)
   H+ + NADH + acetaldehyde + 1.8174e-06 YBR145W => NAD + ethanol  (cytoplasm)
   Genes: ADH5 [YBR145W]

1105. alcohol dehydrogenase (ethanol to acetaldehyde) (r_0163)
   NAD + ethanol + 0.0003297 YMR303C => H+ + NADH + acetaldehyde  (cytoplasm)
   Genes: ADH2 [YMR303C]

1106. alcohol dehydrogenase, (acetaldehyde to ethanol) (r_2115_2)
   H+ + NADH + acetaldehyde + 7.27511e-07 YOL086C => NAD + ethanol  (cytoplasm)
   Genes: ADH1 [YOL086C]

1107. acetaldehyde dehydrogenase (r_2116_1)
   NAD + H2O + acetaldehyde + 3.05437e-05 YMR110C => 2 H+ + NADH + acetate  (cytoplasm)
   Genes: HFD1 [YMR110C]

1108. acetaldehyde dehydrogenase (r_2116_2)
   NAD + H2O + acetaldehyde + 1.86777e-05 YMR170C => 2 H+ + NADH + acetate  (cytoplasm)
   Genes: ALD2 [YMR170C]

1109. acetaldehyde dehydrogenase (r_2116_3)
   NAD + H2O + acetaldehyde + 3.63816e-05 YER073W => 2 H+ + NADH + acetate  (cytoplasm)
   Genes: ALD5 [YER073W]

1110. acetaldehyde dehydrogenase (r_2116_4)
   NAD + H2O + acetaldehyde + 5.48484e-05 YOR374W => 2 H+ + NADH + acetate  (cytoplasm)
   Genes: ALD4 [YOR374W]

1111. pyruvate decarboxylase (r_0959_2)
   pyruvate + H+ + 3.15964e-05 YLR044C => carbon dioxide + acetaldehyde  (cytoplasm)
   Genes: PDC1 [YLR044C]

1112. pyruvate decarboxylase (r_0959_3)
   pyruvate + H+ + 2.39957e-06 YLR134W => carbon dioxide + acetaldehyde  (cytoplasm)
   Genes: PDC5 [YLR134W]

1113. kynurenine aminotransferase (r_2112_fwd)
   pyruvate + L-kynurenine + 2.51331e-05 YJL060W => H2O + L-alanine + kynurenic acid  (cytoplasm)
   Genes: BNA3 [YJL060W]

1114. 8-amino-7-oxononanoate synthase (r_0094)
   H+ + L-alanine + pimeloyl-CoA => coenzyme A + carbon dioxide + 8-amino-7-oxononanoate  (cytoplasm)

1115. g-glutamyltransferase (r_0457)
   L-alanine + glutathione + 7.32611e-06 YLR299W => L-cysteinylglycine + L-gamma-glutamyl-L-alanine  (cytoplasm)
   Genes: ECM38 [YLR299W]

1116. L-cysteinylglycine dipeptidase (r_4214_fwd)
   H2O + L-cysteinylglycine + 0.000343561 YFR044C => L-glycine + L-cysteine  (cytoplasm)
   Genes: DUG1 [YFR044C]

1117. thiazole phosphate synthesis (xylulose 5-phosphate) (r_2071)
   H+ + L-glycine + L-cysteine + O-acetyl-L-homoserine + D-xylulose 5-phosphate => pyruvate + 3 H2O + ammonium + carbon dioxide + gamma-aminobutyrate + acetate + 4-methyl-5-(2-phosphonooxyethyl)thiazole  (cytoplasm)

1118. phenylalanine transaminase (r_2117_fwd)
   pyruvate + L-phenylalanine + 5.64238e-05 YHR137W => L-alanine + keto-phenylpyruvate  (cytoplasm)
   Genes: ARO9 [YHR137W]

1119. phenylpyruvate decarboxylase (r_0854)
   H+ + keto-phenylpyruvate + 3.90415e-06 YDR380W => carbon dioxide + phenylacetaldehyde  (cytoplasm)
   Genes: ARO10 [YDR380W]

1120. aldehyde dehydrogenase (2-phenylethanol, NAD) (r_0169_1)
   H+ + NADH + phenylacetaldehyde + 1.09994e-06 YBR145W => NAD + 2-phenylethanol  (cytoplasm)
   Genes: ADH5 [YBR145W]

1121. aldehyde dehydrogenase (2-phenylethanol, NAD) (r_0169_2)
   H+ + NADH + phenylacetaldehyde + 1.27324e-06 YDL168W => NAD + 2-phenylethanol  (cytoplasm)
   Genes: SFA1 [YDL168W]

1122. aldehyde dehydrogenase (2-phenylethanol, NAD) (r_0169_3)
   H+ + NADH + phenylacetaldehyde + 1.06867e-06 YOL086C => NAD + 2-phenylethanol  (cytoplasm)
   Genes: ADH1 [YOL086C]

1123. aldehyde dehydrogenase (2-phenylethanol, NADP) (r_0171_1)
   H+ + NADPH + phenylacetaldehyde + 4.54266e-05 YCR105W => NADP(+) + 2-phenylethanol  (cytoplasm)
   Genes: ADH7 [YCR105W]

1124. aldehyde dehydrogenase (2-phenylethanol, NADP) (r_0171_2)
   H+ + NADPH + phenylacetaldehyde + 8.16904e-05 YMR318C => NADP(+) + 2-phenylethanol  (cytoplasm)
   Genes: ADH6 [YMR318C]

1125. aldehyde dehydrogenase (phenylacetaldehyde, NAD) (r_0185_1)
   NAD + H2O + phenylacetaldehyde + 2.46256e-05 YMR169C => 2 H+ + NADH + phenylacetic acid  (cytoplasm)
   Genes: ALD3 [YMR169C]

1126. 2-phenylacetamide amidohydrolase (r_4227_rvs)
   ammonium + phenylacetic acid + 2.18057e-05 YDR242W => H2O + 2-Phenylacetamide  (cytoplasm)
   Genes: AMD2 [YDR242W]

1127. 2-phenylacetamide amidohydrolase (r_4227_fwd)
   H2O + 2-Phenylacetamide + 8.32184e-05 YDR242W => ammonium + phenylacetic acid  (cytoplasm)
   Genes: AMD2 [YDR242W]

1128. R06790 (r_4568)
   H+ + phenylacetic acid => 4-hydroxyphenyl acetate  (cytoplasm)

1129. aldehyde dehydrogenase (phenylacetaldehyde, NAD) (r_0185_2)
   NAD + H2O + phenylacetaldehyde + 1.19387e-05 YMR170C => 2 H+ + NADH + phenylacetic acid  (cytoplasm)
   Genes: ALD2 [YMR170C]

1130. phenylalanine transaminase (r_2117_rvs)
   L-alanine + keto-phenylpyruvate + 1.07051e-05 YHR137W => pyruvate + L-phenylalanine  (cytoplasm)
   Genes: ARO9 [YHR137W]

1131. phenylalanyl-tRNA synthetase (r_0852)
   ATP + L-phenylalanine + tRNA(Phe) + 3.70801e-05 YFL022C + 3.70801e-05 YLR060W => AMP + diphosphate + Phe-tRNA(Phe)  (cytoplasm)
   Genes: FRS2 [YFL022C] and FRS1 [YLR060W]

1132. tyrosine transaminase (r_2119_rvs)
   pyruvate + L-tyrosine + 7.0868e-05 YHR137W => L-alanine + 3-(4-hydroxyphenyl)pyruvate  (cytoplasm)
   Genes: ARO9 [YHR137W]

1133. tyrosine transaminase (r_2119_fwd)
   L-alanine + 3-(4-hydroxyphenyl)pyruvate + 6.2642e-05 YHR137W => pyruvate + L-tyrosine  (cytoplasm)
   Genes: ARO9 [YHR137W]

1134. tyrosine transaminase (r_1063_rvs)
   2-oxoglutarate + L-tyrosine + 4.13663e-05 YGL202W => L-glutamate + 3-(4-hydroxyphenyl)pyruvate  (cytoplasm)
   Genes: ARO8 [YGL202W]

1135. 4-Hydroxyphenylpyruvate:oxygen oxidoreductase (hydroxylating,decarboxylating) (r_4485)
   oxygen + 3-(4-hydroxyphenyl)pyruvate => carbon dioxide + homogentisate  (cytoplasm)

1136. Homogentisate:oxygen 1,2-oxidoreductase (decyclizing) (r_4486)
   oxygen + homogentisate => H+ + 4-maleylacetoacetate  (cytoplasm)

1137. 4-Maleylacetoacetate cis-trans-isomerase (r_4487)
   4-maleylacetoacetate => 4-fumarylacetoacetate  (cytoplasm)

1138. 4-fumarylacetoacetate fumarylhydrolase (r_4488)
   H2O + 4-fumarylacetoacetate => H+ + fumarate + acetoacetate  (cytoplasm)

1139. Acetoacetate:CoA ligase (AMP-forming) (r_4396)
   coenzyme A + ATP + acetoacetate => AMP + acetoacetyl-CoA + diphosphate  (cytoplasm)

1140. hydroxymethylglutaryl CoA synthase (r_0559)
   H2O + acetyl-CoA + acetoacetyl-CoA + 8.28118e-06 YML126C => H+ + coenzyme A + 3-hydroxy-3-methylglutaryl-CoA  (cytoplasm)
   Genes: ERG13 [YML126C]

1141. hydroxymethylglutaryl CoA reductase (r_0558_1)
   2 H+ + 2 NADPH + 3-hydroxy-3-methylglutaryl-CoA + 2.02639e-05 YLR450W => 2 NADP(+) + coenzyme A + (R)-mevalonate  (cytoplasm)
   Genes: HMG2 [YLR450W]

1142. mevalonate kinase (atp) (r_0735)
   ATP + (R)-mevalonate + 0.000177367 YMR208W => H+ + ADP + (R)-5-phosphomevalonic acid  (cytoplasm)
   Genes: ERG12 [YMR208W]

1143. phosphomevalonate kinase (r_0904)
   ATP + (R)-5-phosphomevalonic acid + 1.60556e-05 YMR220W => ADP + (R)-5-diphosphomevalonic acid  (cytoplasm)
   Genes: ERG8 [YMR220W]

1144. mevalonate pyrophoshate decarboxylase (r_0739)
   ATP + (R)-5-diphosphomevalonic acid + 0.00091202 YNR043W => phosphate + carbon dioxide + ADP + isopentenyl diphosphate  (cytoplasm)
   Genes: MVD1 [YNR043W]

1145. dimethylallyltranstransferase (r_0355)
   isopentenyl diphosphate + prenyl diphosphate(3-) + 0.00146622 YJL167W => diphosphate + geranyl diphosphate  (cytoplasm)
   Genes: ERG20 [YJL167W]

1146. geranyltranstransferase (r_0462)
   geranyl diphosphate + isopentenyl diphosphate + 0.000388442 YJL167W => diphosphate + farnesyl diphosphate  (cytoplasm)
   Genes: ERG20 [YJL167W]

1147. farnesyltranstransferase (r_0373)
   isopentenyl diphosphate + farnesyl diphosphate + 0.00152951 YPL069C => diphosphate + geranylgeranyl diphosphate  (cytoplasm)
   Genes: BTS1 [YPL069C]

1148. geranylgeranyltranstransferase (r_0461)
   isopentenyl diphosphate + geranylgeranyl diphosphate => diphosphate + pentaprenyl diphosphate  (cytoplasm)

1149. squalene synthase (r_1012)
   H+ + NADPH + 2 farnesyl diphosphate + 1.12416e-05 YHR190W => NADP(+) + 2 diphosphate + squalene  (cytoplasm)
   Genes: ERG9 [YHR190W]

1150. isopentenyl-diphosphate D-isomerase (r_0667_fwd)
   isopentenyl diphosphate + 0.000267795 YPL117C => prenyl diphosphate(3-)  (cytoplasm)
   Genes: IDI1 [YPL117C]

1151. isopentenyl-diphosphate D-isomerase (r_0667_rvs)
   prenyl diphosphate(3-) + 3.65115e-05 YPL117C => isopentenyl diphosphate  (cytoplasm)
   Genes: IDI1 [YPL117C]

1152. mevalonate kinase (ctp) (r_0736)
   CTP + (R)-mevalonate + 2.86487e-05 YMR208W => H+ + CDP + (R)-5-phosphomevalonic acid  (cytoplasm)
   Genes: ERG12 [YMR208W]

1153. nucleoside diphosphatase (r_0792)
   H2O + CDP + 7.16669e-05 YER005W => H+ + phosphate + CMP  (cytoplasm)
   Genes: YND1 [YER005W]

1154. nucleoside diphosphate kinase (r_0795)
   ATP + CDP + 1.93102e-05 YKL067W => ADP + CTP  (cytoplasm)
   Genes: YNK1 [YKL067W]

1155. choline phosphate cytididyltransferase (r_0274)
   H+ + choline phosphate + CTP + 2.63854e-05 YGR202C => diphosphate + CDP-choline  (cytoplasm)
   Genes: PCT1 [YGR202C]

1156. dolichol kinase (r_0360)
   H+ + CTP + dolichol + 3.70427e-05 YMR013C => CDP + dolichyl phosphate  (cytoplasm)
   Genes: SEC59 [YMR013C]

1157. ribonucleotide reductase (r_0976_1)
   H+ + CDP + TRX1 + 3.65716e-05 YER070W => H2O + TRX1 disulphide + dCDP  (cytoplasm)
   Genes: RNR1 [YER070W]

1158. nucleoside diphosphate kinase (r_0797)
   ATP + dCDP + 2.67871e-05 YKL067W => ADP + dCTP  (cytoplasm)
   Genes: YNK1 [YKL067W]

1159. dCTP deaminase (r_0327)
   H+ + H2O + dCTP + 0.00341982 YHR144C => ammonium + dUTP  (cytoplasm)
   Genes: DCD1 [YHR144C]

1160. dUTP diphosphatase (r_0364_1)
   H2O + dUTP + 1.60669e-06 YJR069C => H+ + diphosphate + dUMP  (cytoplasm)
   Genes: HAM1 [YJR069C]

1161. dCMP deaminase (r_0326_rvs)
   ammonium + dUMP + 0.000804142 YHR144C => H+ + H2O + dCMP  (cytoplasm)
   Genes: DCD1 [YHR144C]

1162. dCMP deaminase (r_0326_fwd)
   H+ + H2O + dCMP + 0.00144245 YHR144C => ammonium + dUMP  (cytoplasm)
   Genes: DCD1 [YHR144C]

1163. thymidylate synthase (r_1045)
   5,10-methylenetetrahydrofolate + dUMP + 2.55992e-05 YOR074C => dihydrofolic acid + dTMP  (cytoplasm)
   Genes: CDC21 [YOR074C]

1164. dTMP kinase (r_0363)
   ATP + dTMP + 2.72471e-05 YJR057W => ADP + dTDP  (cytoplasm)
   Genes: CDC8 [YJR057W]

1165. nucleoside diphosphate kinase (r_0799)
   ATP + dTDP + 7.90476e-06 YKL067W => ADP + dTTP  (cytoplasm)
   Genes: YNK1 [YKL067W]

1166. dTTP diphosphohydrolase (r_4268)
   H2O + dTTP + 2.21953e-06 YJR069C => H+ + diphosphate + dTMP  (cytoplasm)
   Genes: HAM1 [YJR069C]

1167. 5'-nucleotidase (dTMP) (r_1617)
   H2O + dTMP => phosphate + thymidine  (cytoplasm)

1168. thymidine kinase (ATP:thymidine) (r_2074)
   ATP + thymidine => H+ + ADP + dTMP  (cytoplasm)

1169. uridylate kinase (dUMP) (r_1079)
   ATP + dUMP + 0.000650481 YKL024C => ADP + dUDP  (cytoplasm)
   Genes: URA6 [YKL024C]

1170. nucleoside diphosphate kinase (r_0803_fwd)
   ATP + dUDP + 0.000107644 YKL067W => ADP + dUTP  (cytoplasm)
   Genes: YNK1 [YKL067W]

1171. dUTP diphosphatase (r_0364_2)
   H2O + dUTP + 0.000137764 YBR252W => H+ + diphosphate + dUMP  (cytoplasm)
   Genes: DUT1 [YBR252W]

1172. 5'-nucleotidase (dUMP) (r_1618)
   H2O + dUMP => phosphate + 2'-deoxyuridine  (cytoplasm)

1173. deoxyuridine kinase (ATP:deoxyuridine) (r_1734)
   ATP + 2'-deoxyuridine => H+ + ADP + dUMP  (cytoplasm)

1174. nucleoside diphosphate kinase (r_0803_rvs)
   ADP + dUTP + 1.69734e-05 YKL067W => ATP + dUDP  (cytoplasm)
   Genes: YNK1 [YKL067W]

1175. 5'-nucleotidase (dCMP) (r_1615)
   H2O + dCMP => phosphate + deoxycytidine  (cytoplasm)

1176. deoxycytidine deaminase (r_0329)
   H+ + H2O + deoxycytidine + 1.96689e-06 YLR245C => ammonium + 2'-deoxyuridine  (cytoplasm)
   Genes: CDD1 [YLR245C]

1177. cytidylate kinase (dCMP) (r_1704)
   ATP + dCMP <=> ADP + dCDP  (cytoplasm)

1178. thioredoxin reductase (NADPH) (r_1038_3)
   NADPH + TRX1 disulphide + 0.000362073 YDR353W => NADP(+) + TRX1  (cytoplasm)
   Genes: TRR1 [YDR353W]

1179. phosphoadenylyl-sulfate reductase (thioredoxin) (r_0883_2)
   3'-phospho-5'-adenylyl sulfate + TRX1 + 0.00221473 YLR043C + 0.00221473 YPR167C => H+ + adenosine 3',5'-bismonophosphate + TRX1 disulphide + sulphite  (cytoplasm)
   Genes: TRX1 [YLR043C] and MET16 [YPR167C]

1180. ribonucleoside-triphosphate reductase (ATP) (r_0970)
   H+ + ATP + TRX1 + 0.000257639 YGR209C => H2O + dATP + TRX1 disulphide  (cytoplasm)
   Genes: TRX2 [YGR209C]

1181. ribonucleoside-triphosphate reductase (CTP) (r_0971)
   H+ + CTP + TRX1 + 0.00470896 YGR209C => H2O + dCTP + TRX1 disulphide  (cytoplasm)
   Genes: TRX2 [YGR209C]

1182. ribonucleoside-triphosphate reductase (GTP) (r_0972)
   H+ + GTP + TRX1 + 0.00103464 YGR209C => H2O + TRX1 disulphide + dGTP  (cytoplasm)
   Genes: TRX2 [YGR209C]

1183. nucleoside-triphosphatase (dGTP) (r_1975)
   H2O + dGTP => H+ + phosphate + dGDP  (cytoplasm)

1184. deoxyguanylate kinase (dGMP:ATP) (r_0330_rvs)
   ADP + dGDP + 4.92942e-06 YDR454C => ATP + dGMP  (cytoplasm)
   Genes: GUK1 [YDR454C]

1185. deoxyguanylate kinase (dGMP:ATP) (r_0330_fwd)
   ATP + dGMP + 4.37688e-07 YDR454C => ADP + dGDP  (cytoplasm)
   Genes: GUK1 [YDR454C]

1186. nucleoside diphosphate kinase (r_0798)
   ATP + dGDP + 3.3868e-05 YKL067W => ADP + dGTP  (cytoplasm)
   Genes: YNK1 [YKL067W]

1187. 2'-Deoxyguanosine 5'-triphosphate diphosphohydrolase (r_4267)
   H2O + dGTP + 1.77671e-05 YJR069C => H+ + diphosphate + dGMP  (cytoplasm)
   Genes: HAM1 [YJR069C]

1188. 5'-nucleotidase (dGMP) (r_1616)
   H2O + dGMP => phosphate + 2'-deoxyguanosine  (cytoplasm)

1189. nucleoside-diphosphatase (dGDP) (r_1974)
   H2O + dGDP => H+ + phosphate + dGMP  (cytoplasm)

1190. ribonucleoside-triphosphate reductase (UTP) (r_0973)
   H+ + UTP + TRX1 + 0.000806457 YGR209C => H2O + dUTP + TRX1 disulphide  (cytoplasm)
   Genes: TRX2 [YGR209C]

1191. ribonucleotide reductase (r_0974_1)
   H+ + ADP + TRX1 + 1.0479e-05 YER070W => H2O + dADP + TRX1 disulphide  (cytoplasm)
   Genes: RNR1 [YER070W]

1192. ribonucleotide reductase (r_0974_2)
   H+ + ADP + TRX1 + 0.000218653 YGR180C => H2O + dADP + TRX1 disulphide  (cytoplasm)
   Genes: RNR4 [YGR180C]

1193. ribonucleotide reductase (r_0974_3)
   H+ + ADP + TRX1 + 3.32934e-05 YIL066C => H2O + dADP + TRX1 disulphide  (cytoplasm)
   Genes: RNR3 [YIL066C]

1194. ribonucleotide reductase (r_0974_4)
   H+ + ADP + TRX1 + 5.16203e-05 YJL026W => H2O + dADP + TRX1 disulphide  (cytoplasm)
   Genes: RNR2 [YJL026W]

1195. ribonucleotide reductase (r_0976_2)
   H+ + CDP + TRX1 + 7.40428e-06 YGR180C => H2O + TRX1 disulphide + dCDP  (cytoplasm)
   Genes: RNR4 [YGR180C]

1196. ribonucleotide reductase (r_0976_3)
   H+ + CDP + TRX1 + 1.85151e-05 YIL066C => H2O + TRX1 disulphide + dCDP  (cytoplasm)
   Genes: RNR3 [YIL066C]

1197. ribonucleotide reductase (r_0976_4)
   H+ + CDP + TRX1 + 0.000199133 YJL026W => H2O + TRX1 disulphide + dCDP  (cytoplasm)
   Genes: RNR2 [YJL026W]

1198. ribonucleotide reductase (r_0978_1)
   H+ + GDP + TRX1 + 4.81455e-05 YER070W => H2O + dGDP + TRX1 disulphide  (cytoplasm)
   Genes: RNR1 [YER070W]

1199. ribonucleotide reductase (r_0978_2)
   H+ + GDP + TRX1 + 1.91744e-05 YGR180C => H2O + dGDP + TRX1 disulphide  (cytoplasm)
   Genes: RNR4 [YGR180C]

1200. ribonucleotide reductase (r_0978_3)
   H+ + GDP + TRX1 + 1.16737e-05 YIL066C => H2O + dGDP + TRX1 disulphide  (cytoplasm)
   Genes: RNR3 [YIL066C]

1201. ribonucleotide reductase (r_0978_4)
   H+ + GDP + TRX1 + 0.000240999 YJL026W => H2O + dGDP + TRX1 disulphide  (cytoplasm)
   Genes: RNR2 [YJL026W]

1202. L-methionine:thioredoxin-disulfide S-oxidoreductase (r_4186_rvs)
   H+ + TRX1 + L-methionine (S)-S-oxide + 9.45313e-07 YER042W => H2O + L-methionine + TRX1 disulphide  (cytoplasm)
   Genes: MXR1 [YER042W]

1203. L-methionine:oxidized-thioredoxin S-oxidoreductase (r_4202_rvs)
   H+ + TRX1 + L-Methionine S-oxide + 1.56904e-05 YKL069W => H2O + L-methionine + TRX1 disulphide  (cytoplasm)
   Genes: YKL069W

1204. nucleoside triphosphatase (r_0806)
   H2O + CTP + 2.74101e-05 YER005W => H+ + phosphate + CDP  (cytoplasm)
   Genes: YND1 [YER005W]

1205. phosphoethanolamine cytidyltransferase (r_0885)
   H+ + CTP + O-phosphoethanolamine + 8.78616e-07 YGR007W => diphosphate + CDP-ethanolamine  (cytoplasm)
   Genes: ECT1 [YGR007W]

1206. mevalonate kinase (gtp) (r_0737)
   GTP + (R)-mevalonate + 0.000146677 YMR208W => H+ + GDP + (R)-5-phosphomevalonic acid  (cytoplasm)
   Genes: ERG12 [YMR208W]

1207. mevalonate kinase (UTP) (r_0738)
   UTP + (R)-mevalonate + 1.52025e-05 YMR208W => H+ + UDP + (R)-5-phosphomevalonic acid  (cytoplasm)
   Genes: ERG12 [YMR208W]

1208. hydroxymethylglutaryl CoA reductase (r_0558_2)
   2 H+ + 2 NADPH + 3-hydroxy-3-methylglutaryl-CoA + 6.26614e-06 YML075C => 2 NADP(+) + coenzyme A + (R)-mevalonate  (cytoplasm)
   Genes: HMG1 [YML075C]

1209. pyruvate decarboxylase (hydroxy-phenyl) (r_4669_1)
   H+ + 3-(4-hydroxyphenyl)pyruvate + 7.20838e-05 YGR087C => carbon dioxide + (4-hydroxyphenyl)acetaldehyde  (cytoplasm)
   Genes: PDC6 [YGR087C]

1210. aldehyde dehydrogenase (tyrosol, NAD) (r_4670_1)
   H+ + NADH + (4-hydroxyphenyl)acetaldehyde + 2.48585e-06 YBR145W => NAD + tyrosol  (cytoplasm)
   Genes: ADH5 [YBR145W]

1211. alcohol acetyltransferase (tyrosol) (r_4687_1)
   acetyl-CoA + tyrosol + 0.000229534 YGR177C => coenzyme A + tyrosyl acetate  (cytoplasm)
   Genes: ATF2 [YGR177C]

1212. alcohol acetyltransferase (tyrosol) (r_4687_2)
   acetyl-CoA + tyrosol + 5.9137e-05 YOR377W => coenzyme A + tyrosyl acetate  (cytoplasm)
   Genes: ATF1 [YOR377W]

1213. alcohol acetyltransferase (tyrosol) (r_4687_3)
   acetyl-CoA + tyrosol + 1.58443e-05 YGR015C => coenzyme A + tyrosyl acetate  (cytoplasm)
   Genes: EAT1 [YGR015C]

1214. aldehyde dehydrogenase (tyrosol, NAD) (r_4670_2)
   H+ + NADH + (4-hydroxyphenyl)acetaldehyde + 2.30412e-07 YDL168W => NAD + tyrosol  (cytoplasm)
   Genes: SFA1 [YDL168W]

1215. aldehyde dehydrogenase (tyrosol, NAD) (r_4670_3)
   H+ + NADH + (4-hydroxyphenyl)acetaldehyde + 6.36523e-07 YOL086C => NAD + tyrosol  (cytoplasm)
   Genes: ADH1 [YOL086C]

1216. aldehyde dehydrogenase (tyrosol, NADP) (r_4672_1)
   H+ + NADPH + (4-hydroxyphenyl)acetaldehyde + 4.59142e-06 YCR105W => NADP(+) + tyrosol  (cytoplasm)
   Genes: ADH7 [YCR105W]

1217. aldehyde dehydrogenase (tyrosol, NADP) (r_4672_2)
   H+ + NADPH + (4-hydroxyphenyl)acetaldehyde + 1.36782e-05 YDR368W => NADP(+) + tyrosol  (cytoplasm)
   Genes: YPR1 [YDR368W]

1218. aldehyde dehydrogenase (tyrosol, NADP) (r_4672_3)
   H+ + NADPH + (4-hydroxyphenyl)acetaldehyde + 0.00292337 YMR318C => NADP(+) + tyrosol  (cytoplasm)
   Genes: ADH6 [YMR318C]

1219. pyruvate decarboxylase (hydroxy-phenyl) (r_4669_2)
   H+ + 3-(4-hydroxyphenyl)pyruvate + 3.01847e-05 YLR044C => carbon dioxide + (4-hydroxyphenyl)acetaldehyde  (cytoplasm)
   Genes: PDC1 [YLR044C]

1220. pyruvate decarboxylase (hydroxy-phenyl) (r_4669_3)
   H+ + 3-(4-hydroxyphenyl)pyruvate + 6.38865e-05 YLR134W => carbon dioxide + (4-hydroxyphenyl)acetaldehyde  (cytoplasm)
   Genes: PDC5 [YLR134W]

1221. isoleucine transaminase (r_0663_rvs)
   L-glutamate + (S)-3-methyl-2-oxopentanoate + 7.47898e-05 YJR148W => 2-oxoglutarate + L-isoleucine  (cytoplasm)
   Genes: BAT2 [YJR148W]

1222. tryptophan transaminase (r_1056)
   2-oxoglutarate + L-tryptophan + 3.40414e-05 YGL202W => L-glutamate + indole-3-pyruvate  (cytoplasm)
   Genes: ARO8 [YGL202W]

1223. indole-3-pyruvate decarboxylase (r_0567_1)
   H+ + indole-3-pyruvate + 0.000232732 YGR087C => carbon dioxide + indol-3-ylacetaldehyde  (cytoplasm)
   Genes: PDC6 [YGR087C]

1224. aldehyde dehydrogenase (tryptophol, NAD) (r_0186_1)
   H+ + NADH + indol-3-ylacetaldehyde + 1.35391e-06 YBR145W => NAD + tryptophol  (cytoplasm)
   Genes: ADH5 [YBR145W]

1225. aldehyde dehydrogenase (tryptophol, NAD) (r_0186_2)
   H+ + NADH + indol-3-ylacetaldehyde + 2.0988e-06 YDL168W => NAD + tryptophol  (cytoplasm)
   Genes: SFA1 [YDL168W]

1226. aldehyde dehydrogenase (tryptophol, NAD) (r_0186_3)
   H+ + NADH + indol-3-ylacetaldehyde + 1.49217e-06 YOL086C => NAD + tryptophol  (cytoplasm)
   Genes: ADH1 [YOL086C]

1227. Indole-3-acetaldehyde:NAD+ oxidoreductase (r_4294)
   NAD + H2O + indol-3-ylacetaldehyde + 1.00329e-05 YMR110C => 2 H+ + NADH + indole-3-acetate  (cytoplasm)
   Genes: HFD1 [YMR110C]

1228. indole-3-pyruvate decarboxylase (r_0567_2)
   H+ + indole-3-pyruvate + 0.000113352 YLR044C => carbon dioxide + indol-3-ylacetaldehyde  (cytoplasm)
   Genes: PDC1 [YLR044C]

1229. indole-3-pyruvate decarboxylase (r_0567_3)
   H+ + indole-3-pyruvate + 8.17458e-05 YLR134W => carbon dioxide + indol-3-ylacetaldehyde  (cytoplasm)
   Genes: PDC5 [YLR134W]

1230. phosphoserine transaminase (r_0918)
   L-glutamate + 3-phospho-hydroxypyruvate + 2.47317e-05 YOR184W => 2-oxoglutarate + 3-phospho-serine  (cytoplasm)
   Genes: SER1 [YOR184W]

1231. valine transaminase (r_1087_fwd)
   2-oxoglutarate + L-valine + 9.77096e-05 YJR148W => L-glutamate + 3-methyl-2-oxobutanoate  (cytoplasm)
   Genes: BAT2 [YJR148W]

1232. 3-methyl-2-oxobutanoate decarboxylase (r_0062_1)
   H+ + 3-methyl-2-oxobutanoate + 6.63166e-05 YGR087C => carbon dioxide + isobutyraldehyde  (cytoplasm)
   Genes: PDC6 [YGR087C]

1233. aldehyde dehydrogenase (isobutyl alcohol, NAD) (r_0182_1)
   H+ + NADH + isobutyraldehyde + 4.58318e-07 YBR145W => NAD + isobutanol  (cytoplasm)
   Genes: ADH5 [YBR145W]

1234. aldehyde dehydrogenase (isobutyl alcohol, NAD) (r_0182_2)
   H+ + NADH + isobutyraldehyde + 1.45228e-06 YDL168W => NAD + isobutanol  (cytoplasm)
   Genes: SFA1 [YDL168W]

1235. aldehyde dehydrogenase (isobutyl alcohol, NAD) (r_0182_3)
   H+ + NADH + isobutyraldehyde + 9.77109e-07 YOL086C => NAD + isobutanol  (cytoplasm)
   Genes: ADH1 [YOL086C]

1236. aldehyde dehydrogenase (isobutyl alcohol, NADP) (r_0184_1)
   H+ + NADPH + isobutyraldehyde + 8.40023e-05 YCR105W => NADP(+) + isobutanol  (cytoplasm)
   Genes: ADH7 [YCR105W]

1237. aldehyde dehydrogenase (isobutyl alcohol, NADP) (r_0184_2)
   H+ + NADPH + isobutyraldehyde + 0.00010952 YMR318C => NADP(+) + isobutanol  (cytoplasm)
   Genes: ADH6 [YMR318C]

1238. 3-methyl-2-oxobutanoate decarboxylase (r_0062_2)
   H+ + 3-methyl-2-oxobutanoate + 0.000113224 YLR044C => carbon dioxide + isobutyraldehyde  (cytoplasm)
   Genes: PDC1 [YLR044C]

1239. 3-methyl-2-oxobutanoate decarboxylase (r_0062_3)
   H+ + 3-methyl-2-oxobutanoate + 7.14923e-05 YLR134W => carbon dioxide + isobutyraldehyde  (cytoplasm)
   Genes: PDC5 [YLR134W]

1240. valine transaminase (r_1087_rvs)
   L-glutamate + 3-methyl-2-oxobutanoate + 7.07161e-05 YJR148W => 2-oxoglutarate + L-valine  (cytoplasm)
   Genes: BAT2 [YJR148W]

1241. L-Alanine:2-oxoglutarate aminotransferase (r_4226_fwd)
   2-oxoglutarate + L-alanine + 0.000115453 YDR111C => pyruvate + L-glutamate  (cytoplasm)
   Genes: ALT2 [YDR111C]

1242. saccharopine dehydrogenase (NADP, L-glutamate forming) (r_0989)
   H+ + NADPH + L-glutamate + L-allysine + 1.06441e-05 YNR050C => H2O + NADP(+) + L-saccharopine  (cytoplasm)
   Genes: LYS9 [YNR050C]

1243. saccharopine dehydrogenase (NAD, L-lysine forming) (r_0988)
   NAD + H2O + L-saccharopine + 6.21959e-05 YIR034C => H+ + NADH + 2-oxoglutarate + L-lysine  (cytoplasm)
   Genes: LYS1 [YIR034C]

1244. Deaminated glutathione amidase (dGSH amidase) (EC 3.5.1.-) (Nitrilase homolog 1) (r_4260_rvs)
   2-oxoglutarate + L-cysteinylglycine + 0.00187522 YJL126W => H2O + N-(4-oxoglutarate)-L-cysteinylglycine  (cytoplasm)
   Genes: NIT2 [YJL126W]